One subsystem of Vibrio cholerae O1 biovar eltor str. N16961 (ModelSEED/ProjectNotebooks), a genome-scale metabolic model of Vibrio cholerae O1 biovar El Tor str. N16961: 9 reactions and 8 genes.
The model file names no subsystems; reactions are grouped by the subsystem or pathway that their identifiers have in BiGG, VMH, KEGG or MetaCyc, so a group may be only a fragment of its pathway.

1. rxn03012, EC 3.5.99.-
   L-2-Amino-6-oxopimelate -> H+ + H2O + tetrahydrodipicolinate  (cytosol)
   Genes: none (spontaneous)

2. 2,3,4,5-Tetrahydrodipicolinate:NADP+ oxidoreductase, EC 1.3.1.26
   NADP + tetrahydrodipicolinate <-> Dihydrodipicolinate + NADPH + H+  (cytosol)
   Genes: peg_2362

3. Succinyl-CoA:2,3,4,5-tetrahydropyridine-2,6-dicarboxylate, EC 2.3.1.117
   Succinyl-CoA + H2O + tetrahydrodipicolinate <-> N-Succinyl-L-2-amino-6-oxopimelate + CoA  (cytosol)
   Genes: peg_2301

4. N-Succinyl-L-2,6-diaminoheptanedioate:2-ocoglytarate, EC 2.6.1.17
   2-Oxoglutarate + N-Succinyl-L-2,6-diaminopimelate <-> L-Glutamate + N-Succinyl-L-2-amino-6-oxopimelate  (cytosol)
   Genes: peg_2587

5. N-Succinyl-LL-2,6-diaminoheptanedioate amidohydrolase, EC 3.5.1.18
   N-Succinyl-L-2,6-diaminopimelate + H2O <-> LL-2,6-Diaminopimelate + Succinate  (cytosol)
   Genes: peg_2124

6. LL-2,6-Diaminoheptanedioate 2-epimerase, EC 5.1.1.7
   LL-2,6-Diaminopimelate <-> meso-2,6-Diaminopimelate  (cytosol)
   Genes: peg_4226

7. meso-2,6-Diaminoheptanedioate carboxy-lyase, EC 4.1.1.20
   H+ + meso-2,6-Diaminopimelate -> CO2 + L-Lysine  (cytosol)
   Genes: peg_124

8. UDP-N-acetylmuramoyl-L-alanyl-D-glutamate:meso-2,6-, EC 6.3.2.13
   UDP-N-acetylmuramoyl-L-alanyl-D-glutamate + meso-2,6-Diaminopimelate + ATP -> ADP + Phosphate + UDP-N-acetylmuramoyl-L-alanyl-D-gamma-glutamyl-meso-2-6-diaminopimelate + H+  (cytosol)
   Genes: peg_2377

9. UDP-N-acetylmuramoyl-L-alanyl-D-glutamyl-meso-2,6-, EC 6.3.2.10, 6.3.2.15
   UDP-N-acetylmuramoyl-L-alanyl-D-gamma-glutamyl-meso-2-6-diaminopimelate + Ala-Ala + ATP -> ADP + Phosphate + H+ + UDP-N-acetylmuramoyl-L-alanyl-D-glutamyl-6-carboxy-L-lysyl-D-alanyl- D-alanine  (cytosol)
   Genes: peg_2376

Genes: peg_124, peg_2362, peg_2301, peg_2587, peg_2124, peg_4226, peg_2376, peg_2377

Subsystem: Lysine biosynthesis